Model Exported from COBRA Toolbox (emilpaulitz/PCM): sulfolipid synthesis, prokaryotic pathway
Organism: an organism or community that the file does not name
4 reactions and 4 genes.

1. sulfoquinovosyl transferase, EC 2.4.1.-
   UDP-6-sulfoquinovose [chloroplast] + [GL0201] DG(18:1(9Z)/16:0), prokaryotic [chloroplastMembrane] => Uridine diphosphate [chloroplast] + H+, proton [chloroplast] + [GL0501] SQDG(18:1(9Z)/16:0), prokaryotic [chloroplastMembrane]
   Genes: ATAre_1_5G10240

2. omega-6 fatty acid desaturase, chloroplastic, EC 1.14.19.23
   O2, oxygen [chloroplast] + 2 H+, proton [chloroplast] + 2 Reduced ferredoxin [chloroplast] + [GL0501] SQDG(18:1(9Z)/16:0), prokaryotic [chloroplastMembrane] => 2 H2O, water [chloroplast] + 2 Oxidized ferredoxin [chloroplast] + [GL0501] SQDG(18:2(9Z,12Z)/16:0), prokaryotic [chloroplastMembrane]
   Genes: ATAre_1_4G37540

3. sn-2 acyl-lipid omega-3 desaturase, chloroplastic, EC 1.14.19.35
   O2, oxygen [chloroplast] + 2 H+, proton [chloroplast] + 2 Reduced ferredoxin [chloroplast] + [GL0501] SQDG(18:2(9Z,12Z)/16:0), prokaryotic [chloroplastMembrane] => 2 H2O, water [chloroplast] + 2 Oxidized ferredoxin [chloroplast] + [GL0501] SQDG(18:3(9Z,12Z,15Z)/16:0), prokaryotic [chloroplastMembrane]
   Genes: ATAre_1_3G19900

4. sn-2 acyl-lipid omega-3 desaturase, chloroplastic, EC 1.14.19.35
   O2, oxygen [chloroplast] + 2 H+, proton [chloroplast] + 2 Reduced ferredoxin [chloroplast] + [GL0501] SQDG(18:2(9Z,12Z)/16:0), prokaryotic [chloroplastMembrane] => 2 H2O, water [chloroplast] + 2 Oxidized ferredoxin [chloroplast] + [GL0501] SQDG(18:3(9Z,12Z,15Z)/16:0), prokaryotic [chloroplastMembrane]
   Genes: ATAre_1_5G14290